SRR9275011.asm1 (Gibbons-Lab/2021_microbiome_course_data): Murein Recycling
Organism: an organism or community that the file does not name
26 reactions and 11 genes.
The model file names no subsystems; reactions are grouped by the subsystem or pathway that their identifiers have in BiGG, VMH, KEGG or MetaCyc, so a group may be only a fragment of its pathway.

- D-Alanyl-D-alanine + H2O => 2 D-Alanine in the cytosol. D-alanine-D-alanine dipeptidase (EC 3.4.13.22), encoded by k141_50_18. Rhea 20661, 20662; KEGG R07651; MetaNetX MNXR95675.
- L-alanine-L-glutamate + H2O => L-Alanine + L-Glutamate in the cytosol. L-alanyl-gamma-L-glutamate peptidase (EC 3.4.13.18), no gene assigned. Rhea 29335, 29336; MetaNetX MNXR101011.
- H2O + Three disacharide linked murein units (tetrapeptide crosslinked tetrapeptide (A2pm->D-ala) & tetrapeptide corsslinked tetrapeptide (A2pm->D-ala)) (middle of chain) => Three disacharide linked murein units (tetrapeptide crosslinked tetrapeptide (A2pm->D-ala), one uncrosslinked tetrapaptide) (middle of chain) in the periplasm. Murein D,D-endopeptidase (murein4px4px4p) (periplasm), no gene assigned. MetaNetX MNXR143211.
- Three disacharide linked murein units (tetrapeptide crosslinked tetrapeptide (A2pm->D-ala), one uncrosslinked tetrapaptide) (middle of chain) => N-Acetyl-D-glucosamine(anhydrous)N-Acetylmuramyl-tetrapeptide + Two disacharide linked murein units, tetrapeptide corsslinked tetrapeptide (A2pm->D-ala) (middle of chain) in the periplasm. Murein lytic transglycosylase (murein4px4p4p) (periplasm), encoded by k141_50_42. MetaNetX MNXR143248.
- N-Acetyl-D-glucosamine(anhydrous)N-Acetylmuramyl-tetrapeptide + H2O => L-alanine-D-glutamate-meso-2,6-diaminoheptanedioate-D-alanine + N-Acetyl-D-glucosamine(anhydrous)N-Acetylmuramic acid in the periplasm. N-Acetyl-D-glucosamine(anhydrous)N-Acetylmuramyl-tetrapeptide amidase (periplasm), no gene assigned. MetaNetX MNXR95546.
- L-alanine-D-glutamate-meso-2,6-diaminoheptanedioate-D-alanine [periplasm] + ATP [cytosol] + H2O [cytosol] => L-alanine-D-glutamate-meso-2,6-diaminoheptanedioate-D-alanine [cytosol] + ADP [cytosol] + H+ [cytosol] + Phosphate [cytosol]. Tetrapeptide (LalaDgluMdapDala) transport via ABC system (periplasm), encoded by k141_63_3 or (k141_55_22 and k141_63_3 and k141_79_149) or (k141_79_148 and k141_79_149 and k141_79_152) or (k141_55_22 and k141_55_24 and k141_63_3 and k141_79_148) or (k141_63_3 and k141_79_148 and k141_79_149 and k141_79_152). MetaNetX MNXR95050.
- L-alanine-D-glutamate-meso-2,6-diaminoheptanedioate-D-alanine + ATP + UDP-N-acetylmuramate => ADP + H+ + Phosphate + UDP-N-acetylmuramoyl-L-alanyl-D-gamma-glutamyl-meso-2,6-diaminopimelate-D-alanine in the cytosol. UDP-N-acetylmuramate:L-alanyl-gamma-D-glutamyl-meso-diaminopimelate-D-alanine ligase, encoded by k141_32_34. MetaNetX MNXR143441.
- H2O + UDP-N-acetylmuramoyl-L-alanyl-D-gamma-glutamyl-meso-2,6-diaminopimelate-D-alanine => D-Alanine + UDP-N-acetylmuramoyl-L-alanyl-D-gamma-glutamyl-meso-2,6-diaminopimelate in the cytosol. UDP-N-acetylmuramoyl-L-alanyl-D-gamma-glutamyl-meso-2,6-diaminopimelate-D-alanine L,D-carboxypeptidase, no gene assigned. MetaNetX MNXR105116.
- N-Acetyl-D-glucosamine(anhydrous)N-Acetylmuramyl-tetrapeptide [periplasm] + H+ [periplasm] => N-Acetyl-D-glucosamine(anhydrous)N-Acetylmuramyl-tetrapeptide [cytosol] + H+ [cytosol]. GlcNAc-anhMurNAc tetrapeptide transport in via proton symport (periplasm), no gene assigned. MetaNetX MNXR95549.
- N-Acetyl-D-glucosamine(anhydrous)N-Acetylmuramyl-tetrapeptide + H2O => N-Acetyl-D-glucosamine + 1,6-anhydrous-N-Acetylmuramyl-tetrapeptide in the cytosol. N-Acetyl-D-glucosamine(anhydrous)N-Acetylmuramyl-tetrapeptide beta -1,4-N-acetylglucosaminidase, encoded by k141_32_43. MetaNetX MNXR95548.
- N-Acetyl-D-glucosamine + ATP => N-Acetyl-D-glucosamine 6-phosphate + ADP + H+ in the cytosol. N-acetylglucosamine kinase (EC 2.7.1.59), no gene assigned. Rhea 17417, 17418; KEGG R01201; MetaNetX MNXR95249.
- 1,6-anhydrous-N-Acetylmuramyl-tetrapeptide + H2O => L-alanine-D-glutamate-meso-2,6-diaminoheptanedioate-D-alanine + 1,6-anhydrous-N-Acetylmuramate in the cytosol. Anhydrous-N-Acetylmuramyl-tetrapeptide amidase, no gene assigned. MetaNetX MNXR95793.
- 1,6-anhydrous-N-Acetylmuramate + ATP + H2O => N-acetylmuramate 6-phosphate + ADP + H+ in the cytosol. 1,6-anhydrous-N-Acetylmuramate kinase, no gene assigned. MetaNetX MNXR95840.
- H2O + Two disacharide linked murein units, tetrapeptide corsslinked tetrapeptide (A2pm->D-ala) (middle of chain) => Two linked disacharide tetrapeptide murein units (uncrosslinked, middle of chain) in the periplasm. Murein D,D-endopeptidase (murein4px4p) (periplasm), no gene assigned. MetaNetX MNXR143210.
- Two linked disacharide tetrapeptide murein units (uncrosslinked, middle of chain) => 2 N-Acetyl-D-glucosamine(anhydrous)N-Acetylmuramyl-tetrapeptide in the periplasm. Murein lytic transglycosylase (murein4p4p) (periplasm), encoded by k141_50_42. MetaNetX MNXR143245.
- H2O + Two disacharide linked murein units, tripeptide crosslinked tripeptide (A2pm->A2pm) (middle of chain) => Two linked disacharide tripeptide murein units (uncrosslinked, middle of chain) in the periplasm. Murein L,D-endopeptidase (murein3px3p) (periplasm), no gene assigned. MetaNetX MNXR143242.
- Two linked disacharide tripeptide murein units (uncrosslinked, middle of chain) => 2 N-Acetyl-D-glucosamine(anhydrous)N-Acetylmuramyl-tripeptide in the periplasm. Murein lytic transglycosylase (murein3p3p) (periplasm), encoded by k141_50_42. MetaNetX MNXR143247.
- N-Acetyl-D-glucosamine(anhydrous)N-Acetylmuramyl-tripeptide + H2O => L-alanine-D-glutamate-meso-2,6-diaminoheptanedioate + N-Acetyl-D-glucosamine(anhydrous)N-Acetylmuramic acid in the periplasm. N-Acetyl-D-glucosamine(anhydrous)N-Acetylmuramyl-tripeptide amidase (periplasm), no gene assigned. MetaNetX MNXR95543.
- L-alanine-D-glutamate-meso-2,6-diaminoheptanedioate [periplasm] + ATP [cytosol] + H2O [cytosol] => L-alanine-D-glutamate-meso-2,6-diaminoheptanedioate [cytosol] + ADP [cytosol] + H+ [cytosol] + Phosphate [cytosol]. Tripeptide (LalaDgluMdap) transport via ABC system (periplasm), encoded by k141_63_3 or (k141_33_12 and k141_79_149 and k141_79_152) or (k141_63_3 and k141_79_149 and k141_79_152) or (k141_79_148 and k141_79_149 and k141_79_152) or (k141_33_12 and k141_55_22 and k141_55_24 and k141_63_3) or (k141_33_12 and k141_55_22 and k141_63_3 and k141_79_149) or (k141_33_12 and k141_63_3 and k141_79_149 and k141_79_152). MetaNetX MNXR94970.
- L-alanine-D-glutamate-meso-2,6-diaminoheptanedioate + ATP + UDP-N-acetylmuramate => ADP + H+ + Phosphate + UDP-N-acetylmuramoyl-L-alanyl-D-gamma-glutamyl-meso-2,6-diaminopimelate in the cytosol. UDP-N-acetylmuramate:L-alanyl-gamma-D-glutamyl-meso-diaminopimelate ligase, encoded by k141_32_34. MetaNetX MNXR143440.
- N-Acetyl-D-glucosamine(anhydrous)N-Acetylmuramyl-tripeptide [periplasm] + H+ [periplasm] => N-Acetyl-D-glucosamine(anhydrous)N-Acetylmuramyl-tripeptide [cytosol] + H+ [cytosol]. GlcNAc-anhMurNAc tripeptide transport in via proton symport (periplasm), no gene assigned. MetaNetX MNXR95545.
- N-Acetyl-D-glucosamine(anhydrous)N-Acetylmuramyl-tripeptide + H2O => L-alanine-D-glutamate-meso-2,6-diaminoheptanedioate + N-Acetyl-D-glucosamine(anhydrous)N-Acetylmuramic acid in the cytosol. N-Acetyl-D-glucosamine(anhydrous)N-Acetylmuramyl-tripeptide amidase, no gene assigned. MetaNetX MNXR95543.
- N-Acetyl-D-glucosamine(anhydrous)N-Acetylmuramic acid + H2O => N-Acetyl-D-glucosamine + 1,6-anhydrous-N-Acetylmuramate in the cytosol. N-Acetyl-D-glucosamine(anhydrous)N-Acetylmuramyl beta -1,4-N-acetylglucosaminidase, encoded by k141_32_43. MetaNetX MNXR95550.
- N-Acetyl-D-glucosamine(anhydrous)N-Acetylmuramyl-tripeptide + H2O => N-Acetyl-D-glucosamine + 1,6-anhydrous-N-Acetylmuramyl-tripeptide in the cytosol. N-Acetyl-D-glucosamine(anhydrous)N-Acetylmuramyl-tripeptide beta -1,4-N-acetylglucosaminidase, encoded by k141_32_43. MetaNetX MNXR95544.
- 1,6-anhydrous-N-Acetylmuramyl-tripeptide + H2O => L-alanine-D-glutamate-meso-2,6-diaminoheptanedioate + 1,6-anhydrous-N-Acetylmuramate in the cytosol. Anhydrous-N-Acetylmuramyl-tripeptide amidase, no gene assigned. MetaNetX MNXR95792.
- Two linked disacharide tetrapeptide and tripeptide murein units (uncrosslinked, middle of chain) => N-Acetyl-D-glucosamine(anhydrous)N-Acetylmuramyl-tripeptide + N-Acetyl-D-glucosamine(anhydrous)N-Acetylmuramyl-tetrapeptide in the periplasm. Murein lytic transglycosylase (murein4p3p) (periplasm), encoded by k141_50_42. MetaNetX MNXR143246.